One subsystem of Alcanivorax-pacificus (paromita98/RECONSTRUCTION-OF-GENOME-SCALE-METABOLIC-MODEL), a genome-scale metabolic model of Isoalcanivorax pacificus: 19 reactions and 7 genes.

reaction | equation | compartment | EC | gene rule | PMID
Propanoate:CoA ligase (AMP-forming) | ATP + CoA + Propionate -> PPi + H+ + AMP + Propionyl-CoA | cytosol | 6.2.1.17 | NZ_CP004387_1_3467316_3469235 or NZ_CP004387_1_3580143_3582077 | -
L-Leucine:2-oxoglutarate aminotransferase | 2-Oxoglutarate + L-Leucine <-> L-Glutamate + 4MOP | cytosol | 2.6.1.42 | - | -
L-Valine:2-oxoglutarate aminotransferase | 2-Oxoglutarate + L-Valine <-> L-Glutamate + 3-Methyl-2-oxobutanoate | cytosol | 2.6.1.42 | - | -
L-Isoleucine:2-oxoglutarate aminotransferase | 2-Oxoglutarate + L-Isoleucine <-> L-Glutamate + 3MOP | cytosol | 2.6.1.42 | - | -
2,3-Dihydroxy-3-methylbutanoate hydro-lyase | 2,3-Dihydroxy-isovalerate -> H2O + 3-Methyl-2-oxobutanoate | cytosol | 4.2.1.9 | NZ_CP004387_1_466888_465050 | -
ATP:propanoate adenylyltransferase | ATP + Propionate -> PPi + Propionyladenylate | cytosol | 6.2.1.17 | NZ_CP004387_1_3467316_3469235 or NZ_CP004387_1_3580143_3582077 | -
Propionyladenylate:CoA propionyltransferase | CoA + Propionyladenylate -> H+ + AMP + Propionyl-CoA | cytosol | 6.2.1.17 | NZ_CP004387_1_3467316_3469235 or NZ_CP004387_1_3580143_3582077 | -
2-oxobutanoate:ferredoxin 2-oxidoreductase (CoA-propionylating) | CoA + 2-Oxobutyrate + 2 Oxidizedferredoxin -> H+ + CO2 + Propionyl-CoA + 2 Reducedferredoxin | cytosol | 1.2.7.1, 1.2.7.2 | - | -
(R)-2,3-Dihydroxy-3-methylbutanoate hydro-lyase | (2R)-2,3-dihydroxy-3-methylbutanoate -> H2O + 3-Methyl-2-oxobutanoate | cytosol | 4.2.1.9 | NZ_CP004387_1_466888_465050 | -
pyruvate:pyruvate acetaldehydetransferase (decarboxylating) | H+ + 2 Pyruvate -> CO2 + ALCTT | cytosol | 2.2.1.6, 4.1.3.18 | (NZ_CP004387_1_1315113_1313485 or NZ_CP004387_1_705470_707179) and NZ_CP004387_1_707182_707664 | -
2-Acetolactate pyruvate-lyase (carboxylating) | ALCTT + TPP <-> Pyruvate + 2-Hydroxyethyl-ThPP | cytosol | 2.2.1.6, 4.1.3.18 | (NZ_CP004387_1_1315113_1313485 or NZ_CP004387_1_705470_707179) and NZ_CP004387_1_707182_707664 | -
pyruvate:thiamin diphosphate acetaldehydetransferase (decarboxylating) | H+ + Pyruvate + TPP -> CO2 + 2-Hydroxyethyl-ThPP | cytosol | 1.2.4.1 | (NZ_CP004387_1_1315113_1313485 or NZ_CP004387_1_705470_707179) and NZ_CP004387_1_707182_707664 | -
(S)-2-Aceto-2-hydroxybutanoate pyruvate-lyase (carboxylating) | 2-Hydroxyethyl-ThPP + 2-Oxobutyrate <-> TPP + 2-Aceto-2-hydroxybutanoate | cytosol | 2.2.1.6, 4.1.3.18 | (NZ_CP004387_1_1315113_1313485 or NZ_CP004387_1_705470_707179) and NZ_CP004387_1_707182_707664 | -
(S)-2-Acetolactate pyruvate-lyase (carboxylating) | TPP + (2S)-2-hydroxy-2-methyl-3-oxobutanoate <-> Pyruvate + 2-Hydroxyethyl-ThPP | cytosol | 2.2.1.6, 4.1.3.18 | (NZ_CP004387_1_1315113_1313485 or NZ_CP004387_1_705470_707179) and NZ_CP004387_1_707182_707664 | -
pyruvate:2-oxobutanoate acetaldehydetransferase (decarboxylating) | H+ + Pyruvate + 2-Oxobutyrate -> CO2 + 2-Aceto-2-hydroxybutanoate | cytosol | 2.2.1.6, 4.1.3.18 | (NZ_CP004387_1_1315113_1313485 or NZ_CP004387_1_705470_707179) and NZ_CP004387_1_707182_707664 | -
ketol-acid reductoisomerase (2-Acetolactate) | H+ + NADPH + 2-Aceto-2-hydroxybutanoate <-> NADP + 2,3-Dihydroxy-3-methylvalerate | cytosol | 1.1.1.86, 1.1.1.89 | NZ_CP004387_1_730089_731102 | -
(R)-2,3-Dihydroxy-3-methylpentanoate hydro-lyase | 2,3-Dihydroxy-3-methylvalerate -> H2O + 3MOP | cytosol | 4.2.1.9 | NZ_CP004387_1_466888_465050 | -
dihydroxy-acid dehydratase (2,3-dihydroxy-3-methylpentanoate) | 2,3-Dihydroxy-3-methylvalerate -> H2O + (R)-2-Oxo-3-methylpentanoate | cytosol | 4.2.1.9 | NZ_CP004387_1_466888_465050 | -
pyruvate:pyruvate acetaldehydetransferase (decarboxylating) | H+ + 2 Pyruvate -> CO2 + (2S)-2-hydroxy-2-methyl-3-oxobutanoate | cytosol | 2.2.1.6, 4.1.3.18 | (NZ_CP004387_1_1315113_1313485 or NZ_CP004387_1_705470_707179) and NZ_CP004387_1_707182_707664 | -

Subsystem: L-isoleucine biosynthesis IV